fatty acid beta-oxidation (peroxisome, yeast) in an organism or community that the file does not name
Subsystem of bsubtilis (hollowjellyfish0405/GEM-Analysis-gapseq-AlphaGEM-Zebrafish), a genome-scale metabolic model of an organism or community that the file does not name. It holds 19 reactions and 3 genes.

1. Succinyl-CoA:acetyl-CoA C-acyltransferase, EC 2.3.1.9, 2.3.1.16
   CoA + 3-Oxoadipyl-CoA => Acetyl-CoA + Succinyl-CoA  (cytosol)
   Genes: (sp_O32177_O32177 and sp_P45855_P45855) or sp_O07618_O07618

2. acetyl-CoA:propanoyl-CoA 2-C-acetyltransferase, EC 2.3.1.9, 2.3.1.16
   Acetyl-CoA + Propionyl-CoA <=> CoA + 2-Methylacetoacetyl-CoA  (cytosol)
   Genes: (sp_O32177_O32177 and sp_P45855_P45855) or sp_O07618_O07618

3. butanoyl-CoA:acetyl-CoA C-butanoyltransferase, EC 2.3.1.9, 2.3.1.16
   Acetyl-CoA + Butyryl-CoA <=> CoA + 3-Oxohexanoyl-CoA  (cytosol)
   Genes: (sp_O32177_O32177 and sp_P45855_P45855) or sp_O07618_O07618

4. Octanoyl-CoA:acetyl-CoA C-acyltransferase, EC 2.3.1.9, 2.3.1.16
   Acetyl-CoA + Octanoyl-CoA <=> CoA + 3-Oxodecanoyl-CoA  (cytosol)
   Genes: (sp_O32177_O32177 and sp_P45855_P45855) or sp_O07618_O07618

5. myristoyl-CoA:acetylCoA C-myristoyltransferase, EC 2.3.1.9, 2.3.1.16
   Acetyl-CoA + Myristoyl-CoA <=> CoA + 3-Oxopalmitoyl-CoA  (cytosol)
   Genes: (sp_O32177_O32177 and sp_P45855_P45855) or sp_O07618_O07618

6. Decanoyl-CoA:acetyl-CoA C-acyltransferase, EC 2.3.1.9, 2.3.1.16
   Acetyl-CoA + Decanoyl-CoA <=> CoA + 3-Oxododecanoyl-CoA  (cytosol)
   Genes: (sp_O32177_O32177 and sp_P45855_P45855) or sp_O07618_O07618

7. Hexanoyl-CoA:acetyl-CoA C-acyltransferase, EC 2.3.1.9, 2.3.1.16
   Acetyl-CoA + Hexanoyl-CoA <=> CoA + 3-Oxooctanoyl-CoA  (cytosol)
   Genes: (sp_O32177_O32177 and sp_P45855_P45855) or sp_O07618_O07618

8. rxn03796, EC 2.3.1.9, 2.3.1.16
   CoA + Benzoyl acetyl-CoA <=> H+ + Acetyl-CoA + Benzoyl-CoA  (cytosol)
   Genes: (sp_O32177_O32177 and sp_P45855_P45855) or sp_O07618_O07618

9. Acyl-CoA:acetyl-CoA C-acyltransferase, EC 2.3.1.9, 2.3.1.16
   Acetyl-CoA + Acyl-CoA <=> CoA + 3-Oxoacyl-CoA  (cytosol)
   Genes: (sp_O32177_O32177 and sp_P45855_P45855) or sp_O07618_O07618

10. Lauroyl-CoA:acetyl-CoA C-acyltransferase, EC 2.3.1.9, 2.3.1.16
   Acetyl-CoA + Lauroyl-CoA <=> CoA + 3-Oxotetradecanoyl-CoA  (cytosol)
   Genes: (sp_O32177_O32177 and sp_P45855_P45855) or sp_O07618_O07618

11. rxn07681, EC 2.3.1.9, 2.3.1.16
   Acetyl-CoA + OPC6-CoA <=> CoA + 3-Oxo-OPC8-CoA  (cytosol)
   Genes: (sp_O32177_O32177 and sp_P45855_P45855) or sp_O07618_O07618

12. rxn07685, EC 2.3.1.9, 2.3.1.16
   Acetyl-CoA + OPC4-CoA <=> CoA + 3-Oxo-OPC6-CoA  (cytosol)
   Genes: (sp_O32177_O32177 and sp_P45855_P45855) or sp_O07618_O07618

13. rxn07689, EC 2.3.1.9, 2.3.1.16
   Acetyl-CoA + (+)-7-Isojasmonic acid CoA <=> CoA + 3-Oxo-OPC4-CoA  (cytosol)
   Genes: (sp_O32177_O32177 and sp_P45855_P45855) or sp_O07618_O07618

14. rxn07727, EC 2.3.1.9, 2.3.1.16
   Acetyl-CoA + (4Z,7Z,10Z,13Z,16Z,19Z)-Docosahexaenoyl-CoA <=> CoA + (6Z,9Z,12Z,15Z,18Z,21Z)-3-Oxotetracosahexa-6,9,12,15,18,21-enoyl-CoA  (cytosol)
   Genes: (sp_O32177_O32177 and sp_P45855_P45855) or sp_O07618_O07618

15. rxn07743, EC 2.3.1.9, 2.3.1.16
   Acetyl-CoA + (4Z,7Z,10Z,13Z,16Z)-Docosapentaenoyl-CoA <=> CoA + (6Z,9Z,12Z,15Z,18Z)-3-Oxotetracosapenta-6,9,12,15,18-enoyl-CoA  (cytosol)
   Genes: (sp_O32177_O32177 and sp_P45855_P45855) or sp_O07618_O07618

16. 7-methyl-3-oxo-6-octenoyl-CoA:acetyl-CoA C-acyltransferase, EC 2.3.1.9, 2.3.1.16
   CoA + 7-Methyl-3-oxo-6-octenoyl-CoA <=> Acetyl-CoA + 5-Methylhex-4-enoyl-CoA  (cytosol)
   Genes: (sp_O32177_O32177 and sp_P45855_P45855) or sp_O07618_O07618

17. 3-methylcrotonyl-CoA:acetyl-CoA C-acyltransferase, EC 2.3.1.9, 2.3.1.16
   CoA + 5-Methyl-3-oxo-4-hexenoyl-CoA <=> H+ + Acetyl-CoA + Dimethylacryloyl-CoA  (cytosol)
   Genes: (sp_O32177_O32177 and sp_P45855_P45855) or sp_O07618_O07618

18. acetyl-CoA C-acyltransferase, putative / 3-ketoacyl-CoA thiolase, putative, EC 2.3.1.9, 2.3.1.16
   CoA + 3alpha,7alpha-Dihydroxy-5beta-24-oxocholestanoyl-CoA => Propionyl-CoA + Chenodeoxyglycocholoyl-CoA  (cytosol)
   Genes: (sp_O32177_O32177 and sp_P45855_P45855) or sp_O07618_O07618

19. 3-ketoacyl-CoA thiolase, EC 2.3.1.9, 2.3.1.16
   CoA + 3-Oxostearoyl-CoA => H+ + Acetyl-CoA + Palmitoyl-CoA  (cytosol)
   Genes: (sp_O32177_O32177 and sp_P45855_P45855) or sp_O07618_O07618

Genes: sp_O32177_O32177, sp_P45855_P45855, sp_O07618_O07618